Nicotinate and nicotinamide metabolism in Staphylococcus condimenti
Subsystem of 70255.0 (lanl/friendlyNets), a genome-scale metabolic model of Staphylococcus condimenti. It holds 15 reactions and 12 genes.
The model file names no subsystems; reactions are grouped by the subsystem or pathway that their identifiers have in BiGG, VMH, KEGG or MetaCyc, so a group may be only a fragment of its pathway.

1. Nicotinamide ribonucleotide phosphohydrolase, EC 3.1.3.5
   Nicotinamide ribonucleotide + H2O => N-Ribosylnicotinamide + Phosphate  (cytosol)
   Genes: EL167_RS12205 [WP_047132947.1]

2. N-Ribosylnicotinamide:orthophosphate ribosyltransferase, EC 2.4.2.1
   Phosphate + N-Ribosylnicotinamide <=> H+ + Nicotinamide + Ribose 1-phosphate  (cytosol)
   Genes: deoD [WP_047132319.1]

3. Nicotinamide amidohydrolase, EC 3.5.1.19, 3.5.1.4
   Nicotinamide + H2O => Niacin + NH3  (cytosol)
   Genes: EL167_RS04795 [WP_047132825.1]

4. nicotinic acid mononucleotide pyrophosphorylase, EC 2.4.2.11, 6.3.4.21
   H2O + ATP + PRPP + Niacin => ADP + Phosphate + PPi + H+ + Nicotinate ribonucleotide  (cytosol)
   Genes: EL167_RS04825 [WP_015900731.1]

5. Nicotinate D-ribonucleotide phosphohydrolase, EC 3.1.3.5
   Nicotinate ribonucleotide + H2O => Nicotinate D-ribonucleoside + Phosphate  (cytosol)
   Genes: EL167_RS12205 [WP_047132947.1] or ppx [WP_047131642.1]

6. Nicotinate D-ribonucleoside:orthophosphate ribosyltransferase, EC 2.4.2.1
   Phosphate + Nicotinate D-ribonucleoside <=> H+ + Niacin + Ribose 1-phosphate  (cytosol)
   Genes: deoD [WP_047132319.1]

7. Nicotinate D-ribonucleotide:diphosphate phosphoribosyltransferase, EC 2.4.2.11
   PPi + Nicotinate ribonucleotide <=> PRPP + Niacin  (cytosol)
   Genes: EL167_RS04825 [WP_015900731.1]

8. Nicotinate-nucleotide:pyrophosphate phosphoribosyltransferase (carboxylating), EC 2.4.2.19
   H+ + PRPP + Quinolinate => CO2 + PPi + Nicotinate ribonucleotide  (cytosol)
   Genes: nadC [WP_047132994.1]

9. Nicotinamide-D-ribonucleotide amidohydrolase, EC 3.5.1.42
   H2O + Nicotinamide ribonucleotide <=> NH3 + Nicotinate ribonucleotide  (cytosol)
   Genes: EL167_RS07725 [WP_047131215.1]

10. ATP:nicotinamide-nucleotide adenylyltransferase, EC 2.7.7.1, 2.7.7.18
   ATP + Nicotinate ribonucleotide <=> Deamido-NAD + PPi  (cytosol)
   Genes: EL167_RS06300 [WP_047131809.1]

11. deamido-NAD+:ammonia ligase (AMP-forming), EC 6.3.1.5, 6.3.5.1
   ATP + NH3 + Deamido-NAD => NAD + PPi + AMP + 2 H+  (cytosol)
   Genes: nadE [WP_047132831.1]

12. ATP:nicotinamide-nucleotide adenylyltransferase, EC 2.7.7.1, 2.7.7.18
   ATP + Nicotinamide ribonucleotide => NAD + PPi  (cytosol)
   Genes: EL167_RS06300 [WP_047131809.1]

13. ATP:NAD+ 2'-phosphotransferase, EC 2.7.1.23
   ATP + NAD => NADP + ADP + H+  (cytosol)
   Genes: EL167_RS09835 [WP_047131688.1]

14. L-aspartate:oxygen oxidoreductase, EC 1.4.3.16
   O2 + L-Aspartate => H2O2 + H+ + Iminoaspartate  (cytosol)
   Genes: EL167_RS05380 [WP_047132995.1]

15. glycerone phosphate:iminosuccinate alkyltransferase (cyclizing), EC 2.5.1.72
   Iminoaspartate + Glycerone-phosphate => Quinolinate + 2 H2O + Phosphate  (cytosol)
   Genes: nadA [WP_047132993.1]